target_model_Cluster09_nrps_t1pks (kaist-sbml/gem): Reactions with no subsystem
Organism: an organism or community that the file does not name
15 reactions and 49 genes.

1. Cluster03_t1pks
   13 NADPH + Methoxymalonyl-[acp] + 12 Malonyl-CoA + 13 H+ + (S)-Methylmalonyl-CoA => 6 H2O + 14 CoA + Cluster03_t1pks + 14 Bicarbonate + 13 NADP+  (cytoplasm)
   Genes: SAP1_RS02590 and SAP1_RS02680 and SAP1_RS02595 and SAP1_RS02610 and SAP1_RS02555 and SAP1_RS02600 and SAP1_RS02615 and SAP1_RS02605

2. Transport_Cluster03_t1pks
   Cluster03_t1pks [cytoplasm] => Cluster03_t1pks [extracellular]

3. Ex_Cluster03_t1pks
   Cluster03_t1pks + Cluster03 t1pks e =>  (extracellular)

4. Cluster04_nrps
   L-Glutamine + NADPH + L-Lysine + 2 ATP + H+ => 2 H2O + 2 Diphosphate + Cluster04_nrps + NADP+ + 2 AMP  (cytoplasm)
   Genes: SAP1_RS03525 and SAP1_RS03490 and SAP1_RS03550 and SAP1_RS03535

5. Transport_Cluster04_nrps
   Cluster04_nrps [cytoplasm] => Cluster04_nrps [extracellular]

6. Ex_Cluster04_nrps
   Cluster04_nrps + Cluster04 nrps e =>  (extracellular)

7. Cluster05_otherks_nrps_t1pks
   L-Leucine + L-Cysteine + 2 L-Alanine + Malonyl-CoA + L-Glutamate + 5 ATP => 5 Diphosphate + Cluster05_otherks_nrps_t1pks + 5 AMP + Bicarbonate + CoA + 5 H2O  (cytoplasm)
   Genes: SAP1_RS04795 and SAP1_RS04850 and SAP1_RS04695 and SAP1_RS04860 and SAP1_RS04765 and SAP1_RS04760 and SAP1_RS04705 and SAP1_RS04720 and SAP1_RS04700 and SAP1_RS04725 and SAP1_RS04825 and SAP1_RS04685 and SAP1_RS04800 and SAP1_RS04680 and SAP1_RS04805 and SAP1_RS04920 and SAP1_RS04620 and SAP1_RS04780 and SAP1_RS04790 and SAP1_RS04655 and SAP1_RS04775 and SAP1_RS04715 and SAP1_RS04710 and SAP1_RS04830

8. Transport_Cluster05_otherks_nrps_t1pks
   Cluster05_otherks_nrps_t1pks [cytoplasm] => Cluster05_otherks_nrps_t1pks [extracellular]

9. Ex_Cluster05_otherks_nrps_t1pks
   Cluster05_otherks_nrps_t1pks + Cluster05 otherks nrps t1pks e =>  (extracellular)

10. Cluster06_t1pks
   10 NADPH + 7 Malonyl-CoA + 5 (S)-Methylmalonyl-CoA + 10 H+ => 5 H2O + 12 CoA + Cluster06_t1pks + 10 NADP+ + 12 Bicarbonate  (cytoplasm)
   Genes: SAP1_RS05235 and SAP1_RS05230 and SAP1_RS05205 and SAP1_RS05250 and SAP1_RS05195 and SAP1_RS05240 and SAP1_RS05215 and SAP1_RS05210 and SAP1_RS05285

11. Transport_Cluster06_t1pks
   Cluster06_t1pks [cytoplasm] => Cluster06_t1pks [extracellular]

12. Ex_Cluster06_t1pks
   Cluster06_t1pks + Cluster06 t1pks e =>  (extracellular)

13. Cluster09_nrps_t1pks
   3 NADPH + 3 H+ + 2 (S)-Methylmalonyl-CoA => 3 NADP+ + Cluster09_nrps_t1pks + 2 Bicarbonate + 2 CoA + 2 H2O  (cytoplasm)
   Genes: SAP1_RS08255 and SAP1_RS08260 and SAP1_RS08265 and SAP1_RS08250

14. Transport_Cluster09_nrps_t1pks
   Cluster09_nrps_t1pks [cytoplasm] => Cluster09_nrps_t1pks [extracellular]

15. Ex_Cluster09_nrps_t1pks
   Cluster09_nrps_t1pks + Cluster09 nrps t1pks e =>  (extracellular)